Cardiolipin Biosynthesis CL(15:1(9Z)/16:1(9Z)/16:1(11Z)/23:1(11Z)) (PW012363)

Organism: Saccharomyces cerevisiae S288C
Source: YMDB

Proteins
Probable 1-acyl-sn-glycerol-3-phosphate acyltransferase (SLC1, YDL052C, P33333); Glycerol-3-phosphate O-acyltransferase 1 (GPT1, YBL011W, P32784); Glycerol-3-phosphate O-acyltransferase 2 (GPT2, YKR067W, P36148); Lysophospholipid acyltransferase (ALE1, YOR175C, Q08548); CDP-diacylglycerol--glycerol-3-phosphate 3-phosphatidyltransferase (PGS1, YCL004W, P25578); Phosphatidate cytidylyltransferase (CDS1, YBR029C, P38221); Cardiolipin synthase (CRD1, YDL142C, Q07560); Lipase 5 (TGL5, YOR081C, Q12043); Lipase 4 (TGL4, YKR089C, P36165); Phosphatidylglycerophosphatase GEP4, mitochondrial (GEP4, YHR100C, P38812); Taz1p (N1NWI7); Cld1p (N1P9W4); Mitochondrial distribution and morphology protein 35 (MDM35, YKL053C-A, O60200); Mitochondrial distribution and morphology protein 10 (MDM10, YAL010C, P18409); Maintenance of mitochondrial morphology protein 1 (MMM1, YLL006W, P41800); Mitochondrial distribution and morphology protein 34 (MDM34, YGL219C, P53083); Phosphatidate cytidylyltransferase, mitochondrial (TAM41, YGR046W, P53230); Protein UPS1, mitochondrial (UPS1, YLR193C, Q05776); Lysophosphatidic acid:oleoyl-CoA acyltransferase 1 (LOA1, YPR139C, Q06508); Mitochondrial distribution and morphology protein 12 (MDM12, YOL009C, Q92328)

Metabolites
Coenzyme A; Glycerol 3-phosphate; Pyrophosphate; LPA(16:0/0:0); Cytidine triphosphate; Palmityl-CoA; Dihydroxyacetone phosphate; Cytidine monophosphate; NADPH; NADP; hexadec-2-enoyl-CoA; palmitoyl-CoA; hydron; water; phosphate; PA(16:0/16:1(9Z)); CL(15:1(9Z)/16:1(9Z)/16:1(11Z)/23:1(11Z)); 1-MLCL(0:0/16:0/16:0/16:0); 2-MLCL(16:0/16:0/16:0/0:0); CDP-DG(15:1(9Z)/16:1(9Z)); CDP-DG(16:1(11Z)/23:1(11Z)); PA(15:1(9Z)/16:1(9Z)); PGP(15:1(9Z)/16:1(9Z)); PG(15:1(9Z)/16:1(9Z)); Glycerone phosphate

Reactions of these enzymes among the pathway's metabolites
1. PA(15:1(9Z)/16:1(9Z)) + Hydrogen Ion + Cytidine triphosphate => Pyrophosphate + CDP-DG(15:1(9Z)/16:1(9Z)); enzyme: Phosphatidate cytidylyltransferase (CDS1), Phosphatidate cytidylyltransferase, mitochondrial (TAM41)
2. CDP-DG(15:1(9Z)/16:1(9Z)) + Glycerol 3-phosphate => PGP(15:1(9Z)/16:1(9Z)) + Hydrogen Ion + Cytidine monophosphate; enzyme: CDP-diacylglycerol--glycerol-3-phosphate 3-phosphatidyltransferase (PGS1)
3. PGP(15:1(9Z)/16:1(9Z)) + Water => Phosphate + PG(15:1(9Z)/16:1(9Z)); enzyme: Phosphatidylglycerophosphatase GEP4, mitochondrial (GEP4)
4. PG(15:1(9Z)/16:1(9Z)) + CDP-DG(16:1(11Z)/23:1(11Z)) => Cytidine monophosphate + Hydrogen Ion + CL(15:1(9Z)/16:1(9Z)/16:1(11Z)/23:1(11Z)); enzyme: Cardiolipin synthase (CRD1)
5. CL(15:1(9Z)/16:1(9Z)/16:1(11Z)/23:1(11Z)) => 1-MLCL(0:0/16:0/16:0/16:0); enzyme: Cld1p (N1P9W4)
6. 2-MLCL(16:0/16:0/16:0/0:0) => CL(15:1(9Z)/16:1(9Z)/16:1(11Z)/23:1(11Z)); enzyme: Taz1p (N1NWI7)